# Folate biosynthesis - Acinetobacter baumannii MDR-ZJ06
KEGG pathway abz00790
Organism: Acinetobacter baumannii MDR-ZJ06 (Prokaryotes > Bacteria > other Gammaproteobacteria > Acinetobacter)
Projected from a reference pathway through KEGG orthologs, so not all of it need apply to this organism.
Class: Metabolism > Metabolism of cofactors and vitamins

## Tetrahydrofolate biosynthesis, GTP => THF (module M00126, complete in this genome)
(1) GTP => Formamidopyrimidine nucleoside triphosphate. GTP + H2O <=> Formamidopyrimidine nucleoside triphosphate (R00428, EC 3.5.4.16). Catalysed by GTP cyclohydrolase IA: folE (ABZJ_02755).
(2) Formamidopyrimidine nucleoside triphosphate => 2,5-Diaminopyrimidine nucleoside triphosphate. Formamidopyrimidine nucleoside triphosphate + H2O <=> 2,5-Diaminopyrimidine nucleoside triphosphate + Formate (R05046, EC 3.5.4.16). Catalysed by GTP cyclohydrolase IA: folE.
(3) 2,5-Diaminopyrimidine nucleoside triphosphate <=> 2,5-Diamino-6-(5'-triphosphoryl-3',4'-trihydroxy-2'-oxopentyl)-amino-4-oxopyrimidine (R05048, EC 3.5.4.16). Catalysed by GTP cyclohydrolase IA: folE.
(4) 2,5-Diamino-6-(5'-triphosphoryl-3',4'-trihydroxy-2'-oxopentyl)-amino-4-oxopyrimidine => 7,8-Dihydroneopterin 3'-triphosphate. 7,8-Dihydroneopterin 3'-triphosphate + H2O <=> 2,5-Diamino-6-(5'-triphosphoryl-3',4'-trihydroxy-2'-oxopentyl)-amino-4-oxopyrimidine (R04639, EC 3.5.4.16). Catalysed by GTP cyclohydrolase IA: folE.
(5) 7,8-Dihydroneopterin 3'-triphosphate => Dihydroneopterin phosphate. Reaction R04638. No gene is listed for this step.
(6) Dihydroneopterin phosphate => 7,8-Dihydroneopterin. Reaction R04621. No gene is listed for this step.
* Alternative to steps 5-6: 7,8-Dihydroneopterin 3'-triphosphate => 7,8-Dihydroneopterin. 7,8-Dihydroneopterin 3'-triphosphate + 3 H2O <=> 7,8-Dihydroneopterin + 3 Orthophosphate (R04620, EC 3.1.3.1). Catalysed by alkaline phosphatase D: ABZJ_03106.
(7) 7,8-Dihydroneopterin => 6-(Hydroxymethyl)-7,8-dihydropterin. 7,8-Dihydroneopterin <=> Glycolaldehyde + 6-(Hydroxymethyl)-7,8-dihydropterin (R03504, EC 4.1.2.25). Catalysed by 7,8-dihydroneopterin aldolase/epimerase/oxygenase: folB (ABZJ_02495).
(8) 6-(Hydroxymethyl)-7,8-dihydropterin => 6-Hydroxymethyl-7,8-dihydropterin diphosphate. ATP + 6-(Hydroxymethyl)-7,8-dihydropterin <=> AMP + 6-Hydroxymethyl-7,8-dihydropterin diphosphate (R03503, EC 2.7.6.3). Catalysed by 2-amino-4-hydroxy-6-hydroxymethyldihydropteridine diphosphokinase: folK (ABZJ_00622), ABZJ_02494.
(9) From the product of step 7: 6-(Hydroxymethyl)-7,8-dihydropterin => Dihydropteroate. 6-(Hydroxymethyl)-7,8-dihydropterin + 4-Aminobenzoate <=> Dihydropteroate + H2O (R03066, EC 2.5.1.15). Catalysed by dihydropteroate synthase: folP (ABZJ_03109); dihydropteroate synthase type 2: sul2 (ABZJ_04360); dihydropteroate synthase type 1: sul1 (ABZJ_01291), sul1 (ABZJ_05060).
(10) From the product of step 8: 6-Hydroxymethyl-7,8-dihydropterin diphosphate => Dihydropteroate. 6-Hydroxymethyl-7,8-dihydropterin diphosphate + 4-Aminobenzoate <=> Diphosphate + Dihydropteroate (R03067, EC 2.5.1.15). Catalysed by dihydropteroate synthase: folP; dihydropteroate synthase type 2: sul2; dihydropteroate synthase type 1: sul1.
(11) Dihydropteroate => Dihydrofolate. ATP + Dihydropteroate + L-Glutamate <=> ADP + Orthophosphate + Dihydrofolate (R02237, EC 6.3.2.12, 6.3.2.17). Catalysed by dihydrofolate synthase / folylpolyglutamate synthase: ABZJ_03298.
(12) Dihydrofolate <=> Tetrahydrofolate. Tetrahydrofolate + NAD+ <=> Dihydrofolate + NADH + H+ (R00936, EC 1.5.1.3). Catalysed by dihydrofolate reductase: ABZJ_00498. Alternatively: Tetrahydrofolate + NADP+ <=> Dihydrofolate + NADPH + H+ (R00939, EC 1.5.1.3). Catalysed by dihydrofolate reductase: ABZJ_00498.

## PreQ1 biosynthesis, GTP => 7-Aminomethyl-7-deazaguanine (module M00988, complete in this genome)
(1) GTP => Formamidopyrimidine nucleoside triphosphate. Reaction R00428 (folE), as in step 1 of module M00126.
(2) Formamidopyrimidine nucleoside triphosphate => 2,5-Diaminopyrimidine nucleoside triphosphate. Reaction R05046 (folE), as in step 2 of module M00126.
(3) 2,5-Diaminopyrimidine nucleoside triphosphate => 2,5-Diamino-6-(5'-triphosphoryl-3',4'-trihydroxy-2'-oxopentyl)-amino-4-oxopyrimidine. Reaction R05048 (folE), as in step 3 of module M00126.
(4) 2,5-Diamino-6-(5'-triphosphoryl-3',4'-trihydroxy-2'-oxopentyl)-amino-4-oxopyrimidine => 7,8-Dihydroneopterin 3'-triphosphate. Reaction R04639 (folE), as in step 4 of module M00126.
(5) 7,8-Dihydroneopterin 3'-triphosphate => 6-Carboxy-5,6,7,8-tetrahydropterin. 7,8-Dihydroneopterin 3'-triphosphate + H2O <=> 6-Carboxy-5,6,7,8-tetrahydropterin + Acetaldehyde + Triphosphate (R09959, EC 4.1.2.50). Catalysed by 6-pyruvoyltetrahydropterin/6-carboxytetrahydropterin synthase: ABZJ_01775.
(6) 6-Carboxy-5,6,7,8-tetrahydropterin => 7-Carboxy-7-carbaguanine. 6-Carboxy-5,6,7,8-tetrahydropterin <=> 7-Carboxy-7-carbaguanine + Ammonia (R10002, EC 4.3.99.3). Catalysed by 7-carboxy-7-deazaguanine synthase: queE (ABZJ_02999).
(7) 7-Carboxy-7-carbaguanine => 7-Cyano-7-carbaguanine. 2 ATP + Ammonia + 7-Carboxy-7-carbaguanine <=> 2 AMP + 2 Diphosphate + 7-Cyano-7-carbaguanine (R09978, EC 6.3.4.20). Catalysed by 7-cyano-7-deazaguanine synthase: queC (ABZJ_03000).
(8) 7-Cyano-7-carbaguanine => 7-Aminomethyl-7-carbaguanine. 7-Aminomethyl-7-carbaguanine + 2 NADP+ <=> 7-Cyano-7-carbaguanine + 2 NADPH + 2 H+ (R07605, EC 1.7.1.13). Catalysed by 7-cyano-7-deazaguanine reductase: queF (ABZJ_02706).

## Further reactions
* GTP => 2,5-Diamino-6-(5-phospho-D-ribosylamino)pyrimidin-4(3H)-one. GTP + 4 H2O <=> Formate + 2,5-Diamino-6-(5-phospho-D-ribosylamino)pyrimidin-4(3H)-one + 2 Orthophosphate (R00425, EC 3.5.4.25). Catalysed by GTP cyclohydrolase II: ribA (ABZJ_03490); 3,4-dihydroxy 2-butanone 4-phosphate synthase / GTP cyclohydrolase II: ABZJ_03778.
* 7,8-Dihydroneopterin 3'-triphosphate => 6-Pyruvoyltetrahydropterin. 7,8-Dihydroneopterin 3'-triphosphate <=> 6-Pyruvoyltetrahydropterin + Triphosphate (R04286, EC 4.2.3.12). Catalysed by 6-pyruvoyltetrahydropterin/6-carboxytetrahydropterin synthase: ABZJ_01775.
* GTP => (8S)-3',8-Cyclo-7,8-dihydroguanosine 5'-triphosphate. GTP + S-Adenosyl-L-methionine + Reduced acceptor <=> (8S)-3',8-Cyclo-7,8-dihydroguanosine 5'-triphosphate + 5'-Deoxyadenosine + L-Methionine + Acceptor (R09394, EC 4.1.99.22). Catalysed by GTP 3',8-cyclase: moaA (ABZJ_02307).
* Precursor Z => Molybdopterin. Precursor Z + 2 Thiocarboxy-[sulfur-carrier protein] <=> Molybdopterin + 2 Sulfur-carrier protein (R09395, EC 2.8.1.12). Catalysed by molybdopterin synthase catalytic subunit: ABZJ_02305.
* Adenylated molybdopterin => Molybdoenzyme molybdenum cofactor. Adenylated molybdopterin + Molybdate <=> Molybdoenzyme molybdenum cofactor + AMP + H2O (R09735, EC 2.10.1.1). Catalysed by molybdopterin molybdotransferase: ABZJ_02303.
* 7,8-Dihydroneopterin => 7,8-Dihydroxanthopterin. 7,8-Dihydroneopterin + Oxygen <=> 7,8-Dihydroxanthopterin + Formate + Glycolaldehyde (R11037, EC 1.13.11.81). Catalysed by 7,8-dihydroneopterin aldolase/epimerase/oxygenase: folB.
* 7,8-Dihydroneopterin <=> 7,8-Dihydromonapterin (R11073, EC 5.1.99.8). Catalysed by 7,8-dihydroneopterin aldolase/epimerase/oxygenase: folB.
* Dihydrofolate <=> Folate. Dihydrofolate + NAD+ <=> Folate + NADH + H+ (R02235, EC 1.5.1.3). Catalysed by dihydrofolate reductase: ABZJ_00498.
* Folate => Tetrahydrofolate. Tetrahydrofolate + 2 NAD+ <=> Folate + 2 NADH + 2 H+ (R00937, EC 1.5.1.3). Catalysed by dihydrofolate reductase: ABZJ_00498.
* Tetrahydrofolate <=> THF-L-glutamate. ATP + Tetrahydrofolate + L-Glutamate <=> ADP + Orthophosphate + THF-L-glutamate (R00942, EC 6.3.2.17). Catalysed by dihydrofolate synthase / folylpolyglutamate synthase: ABZJ_03298.
* Folate => Tetrahydrofolate. Tetrahydrofolate + 2 NADP+ <=> Folate + 2 NADPH + 2 H+ (R00940, EC 1.5.1.3). Catalysed by dihydrofolate reductase: ABZJ_00498.
* Dihydrofolate <=> Folate. Dihydrofolate + NADP+ <=> Folate + NADPH + H+ (R02236, EC 1.5.1.3). Catalysed by dihydrofolate reductase: ABZJ_00498.
* 7,8-Dihydrobiopterin => Tetrahydrobiopterin. Tetrahydrobiopterin + NADP+ <=> 7,8-Dihydrobiopterin + NADPH + H+ (R11765, EC 1.5.1.3). Catalysed by dihydrofolate reductase: ABZJ_00498.
* Molybdoenzyme molybdenum cofactor => Guanylyl molybdenum cofactor. Molybdoenzyme molybdenum cofactor + GTP <=> Guanylyl molybdenum cofactor + Diphosphate (R11581, EC 2.7.7.77). Catalysed by molybdenum cofactor guanylyltransferase: ABZJ_02309.
* Chorismate => 4-Amino-4-deoxychorismate. Chorismate + L-Glutamine <=> 4-Amino-4-deoxychorismate + L-Glutamate (R01716, EC 2.6.1.85). Catalysed by para-aminobenzoate synthetase component I: ABZJ_00668.
* 4-Amino-4-deoxychorismate => 4-Aminobenzoate. 4-Amino-4-deoxychorismate <=> 4-Aminobenzoate + Pyruvate (R05553, EC 4.1.3.38). Catalysed by 4-amino-4-deoxychorismate lyase: pabC (ABZJ_02989).
* THF-polyglutamate <=> THF-polyglutamate. ATP + THF-polyglutamate(n) + L-Glutamate <=> ADP + Orthophosphate + THF-polyglutamate(n+1) (R04241, EC 6.3.2.17). Catalysed by dihydrofolate synthase / folylpolyglutamate synthase: ABZJ_03298.

## Modules complete in this genome
* Tetrahydrofolate biosynthesis, GTP => THF (M00126)
* PreQ1 biosynthesis, GTP => 7-Aminomethyl-7-deazaguanine (M00988)
